# Cardiolipin Biosynthesis CL(i-14:0/17:0/18:0/i-19:0) (SMP0690818)

Organism: Rattus norvegicus
Category: Metabolite Pathway / Metabolic
Propagated by homology from SMP0237413

## Description
Cardiolipin (CL) is an important component of the inner mitochondrial membrane where it constitutes about 20% of the total lipid composition. It is essential for the optimal function of numerous enzymes that are involved in mitochondrial energy metabolism (Wikipedia). Cardiolipin biosynthesis occurs mainly in the mitochondria, but there also exists an alternative synthesis route for CDP-diacylglycerol that takes place in the endoplasmic reticulum. This second route may supplement this pathway. All membrane-localized enzymes are coloured dark green in the image. First, dihydroxyacetone phosphate (or glycerone phosphate) from glycolysis is used by the cytosolic enzyme glycerol-3-phosphate dehydrogenase [NAD(+)] to synthesize sn-glycerol 3-phosphate. Second, the mitochondrial outer membrane enzyme glycerol-3-phosphate acyltransferase esterifies an acyl-group to the sn-1 position of sn-glycerol 3-phosphate to form 1-acyl-sn-glycerol 3-phosphate (lysophosphatidic acid or LPA). Third, the enzyme 1-acyl-sn-glycerol-3-phosphate acyltransferase converts LPA into phosphatidic acid (PA or 1,2-diacyl-sn-glycerol 3-phosphate) by esterifying an acyl-group to the sn-2 position of the glycerol backbone. PA is then transferred to the inner mitochondrial membrane to continue cardiolipin synthesis. Fourth, magnesium-dependent phosphatidate cytidylyltransferase catalyzes the conversion of PA into CDP-diacylglycerol. Fifth, CDP-diacylglycerol--glycerol-3-phosphate 3-phosphatidyltransferase synthesizes phosphatidylglycerophosphate (PGP). Sixth, phosphatidylglycerophosphatase and protein-tyrosine phosphatase dephosphorylates PGP to form phosphatidylglycerol (PG). Last, cardiolipin synthase catalyzes the synthesis of cardiolipin by transferring a phosphatidyl group from a second CDP-diacylglycerol to PG. It requires a divalent metal cation cofactor.

## References
PMID 15057822, PMID 22673903, PMID 15489334, PMID 15632090